Galactose metabolism in Homo sapiens
Subsystem of reconC (resendislab/Modeling_Heterogeneity_Cancer_Metabolism_MICOM), a genome-scale metabolic model of Homo sapiens. It holds 3 reactions and 4 genes.

- ATP(4-) + D-galactose => ADP(3-) + H+ + alpha-D-galactose 1-phosphate(2-) in the cytoplasm. galactokinase (EC 2.7.1.6), encoded by GALK1 or GALK2. PMID 4371022. INVALID ECO TERM: IFH
- alpha-D-galactose 1-phosphate(2-) + UDP-D-glucose(2-) <=> UDP-D-galactose(2-) + alpha-D-glucose 1-phosphate(2-) in the cytoplasm. UDPglucose--hexose-1-phosphate uridylyltransferase (EC 2.7.7.12), encoded by GALT. PMID 12923184.
- UDP-D-glucose(2-) <=> UDP-D-galactose(2-) in the cytoplasm. UDPglucose 4-epimerase (EC 5.1.3.2), encoded by GALE. PMID 11117433. used yeast system to overexpress gene to determine mutant kinetic properties